Ascorbate and aldarate metabolism in Deinococcus proteolyticus (strain ATCC 35074 / DSM 20540 / JCM 6276 / NBRC 101906 / NCIMB 13154 / VKM Ac-1939 / CCM 2703)
Subsystem of Path2Models BMID000000141301, a genome-scale metabolic model of Deinococcus proteolyticus (strain ATCC 35074 / DSM 20540 / JCM 6276 / NBRC 101906 / NCIMB 13154 / VKM Ac-1939 / CCM 2703). It holds 5 reactions and 2 genes.
The model assigns no subsystems; reactions are grouped by the KEGG pathway of their KEGG reaction, so a group may be only a fragment of its pathway. Arrows are two-way because the pipeline did not curate directions.

1. L-Gulono-1,4-lactone lactonohydrolase, EC 3.1.1.17, 3.1.1.25
   H2O + L-gulono-1,4-lactone <-> H(+) + L-gulonate  (intracellular)
   Genes: Deipr_1757

2. 5-Dehydro-4-deoxy-D-glucarate tartronate-semialdehyde-lyase, EC 4.1.2.20
   pyruvate + 2-hydroxy-3-oxopropanoate <-> 5-dehydro-4-deoxy-D-glucarate(2-)  (intracellular)
   Genes: MetaCyc_GCFA_2197_MONOMER

3. D-Glucarate hydro-lyase, EC 4.2.1.40
   H2O + 5-dehydro-4-deoxy-D-glucarate(2-) <-> D-glucarate  (intracellular)

4. galactarate hydro-lyase (5-dehydro-4-deoxy-D-glucarate-forming), EC 4.2.1.42
   H2O + 5-dehydro-4-deoxy-D-glucarate(2-) <-> D-galactarate  (intracellular)

5. R03277, EC 4.1.2.20
   pyruvate + 2-hydroxy-3-oxopropanoate <-> 2-dehydro-3-deoxy-D-glucarate(2-)  (intracellular)
   Genes: MetaCyc_GCFA_2197_MONOMER

Genes: Deipr_1757, MetaCyc_GCFA_2197_MONOMER